Pathway: Metabolic pathways - Paenibacillus baekrokdamisoli (part 6 of 7)
KEGG pathway pbk01100
Organism: Paenibacillus baekrokdamisoli (Prokaryotes > Bacteria > Bacilli > Paenibacillus)
Derived from the reference map by orthology, which does not show that the pathway is active here.

[Further reactions]
- D-Fructose <=> D-Fructose 6-phosphate. ATP + D-Fructose <=> ADP + D-Fructose 6-phosphate (R00760, EC 2.7.1.4). Catalysed by fructokinase: gmuE_1 (Back11_42710), gmuE_2 (Back11_55390).
- D-Fructose 1-phosphate <=> Glycerone phosphate. D-Fructose 1-phosphate <=> Glycerone phosphate + D-Glyceraldehyde (R02568, EC 4.1.2.13). Catalysed by fructose-bisphosphate aldolase, class I: fda; fructose-bisphosphate aldolase, class II: Back11_45090.
- D-Fructose 1-phosphate <=> D-Fructose 1,6-bisphosphate. ATP + D-Fructose 1-phosphate <=> ADP + D-Fructose 1,6-bisphosphate (R13203, EC 2.7.1.56). Catalysed by 1-phosphofructokinase: fruB (Back11_55080).
- D-Fructose <=> D-Fructose 1-phosphate. Protein N(pi)-phospho-L-histidine + D-Fructose <=> Protein histidine + D-Fructose 1-phosphate (R03232, EC 2.7.1.202). Catalysed by fructose PTS system EIIA component: Back11_55060; fructose PTS system EIIBC or EIIC component: Back11_55070.
- alpha-D-Glucose <=> beta-D-Glucose (R01602, EC 5.1.3.3). Catalysed by aldose 1-epimerase: Back11_02820, galM_1, galM_2.
- beta-D-Glucose <=> beta-D-Glucose 6-phosphate. ATP + beta-D-Glucose <=> ADP + beta-D-Glucose 6-phosphate (R01600, EC 2.7.1.2). Catalysed by glucokinase: Back11_01910, Back11_34680, glcK.
- alpha-D-Glucose <=> Dextrin. Dextrin + H2O <=> D-Glucose + Dextrin (R01791, EC 3.2.1.10). Catalysed by oligo-1,6-glucosidase: malL (Back11_20120).
- alpha-D-Glucose 6-phosphate <=> alpha-D-Glucose. Protein N(pi)-phospho-L-histidine + D-Glucose <=> Protein histidine + alpha-D-Glucose 6-phosphate (R02738, EC 2.7.1.199). Catalysed by sugar PTS system EIIA component: Back11_62360; glucose PTS system EIICBA or EIICB component: gamP (Back11_09480).
- CTP <=> CMP. CTP + H2O <=> CMP + Diphosphate (R00515, EC 3.6.1.-). Catalysed by nucleoside triphosphate pyrophosphatase: Back11_05940.
- CMP <=> Cytidine. CMP + H2O <=> Cytidine + Orthophosphate (R00511, EC 3.1.3.5). Catalysed by 5'-nucleotidase: Back11_28600; 2',3'-cyclic-nucleotide 2'-phosphodiesterase / 3'-nucleotidase / 5'-nucleotidase: Back11_43430.
- Cytidine <=> Uridine. Cytidine + H2O <=> Uridine + Ammonia (R01878, EC 3.5.4.5). Catalysed by cytidine deaminase: cdd (Back11_26190).
- Cytidine <=> Cytosine. Cytidine + Orthophosphate <=> Cytosine + alpha-D-Ribose 1-phosphate (R02296, EC 2.4.2.2). Catalysed by pyrimidine-nucleoside phosphorylase: Back11_13510; purine/pyrimidine-nucleoside phosphorylase: Back11_61290.
- CDP <=> CMP. ATP + CMP <=> ADP + CDP (R00512, EC 2.7.4.25). Catalysed by CMP/dCMP kinase: cmk (Back11_23640).
- dCTP <=> dUTP. dCTP + H2O <=> dUTP + Ammonia (R02325, EC 3.5.4.13). Catalysed by dCTP deaminase: dcd_1 (Back11_39280), dcd_2 (Back11_39290).
- dUDP <=> dUMP. ATP + dUMP <=> ADP + dUDP (R02098, EC 2.7.4.9). Catalysed by dTMP kinase: tmk.
- dUMP <=> dCMP. dCMP + H2O <=> dUMP + Ammonia (R01663, EC 3.5.4.12). Catalysed by dCMP deaminase: Back11_26780.
- D-Serine <=> Pyruvate. D-Serine <=> Pyruvate + Ammonia (R00221, EC 4.3.1.18). Catalysed by D-serine dehydratase: dsdA (Back11_56440).
- L-Serine <=> Dehydroalanine. L-Serine <=> Dehydroalanine + H2O (R00590, EC 4.3.1.17). Catalysed by L-serine dehydratase: sdhB_1, sdhA_1.
- L-Serine <=> 5,10-Methylenetetrahydromethanopterin. L-Serine + 5,6,7,8-Tetrahydromethanopterin <=> 5,10-Methylenetetrahydromethanopterin + Glycine + H2O (R09099, EC 2.1.2.1). Catalysed by glycine hydroxymethyltransferase: glyA.
- Chitin <=> N-Acetyl-D-glucosamine. Chitin + H2O <=> N-Acetyl-D-glucosamine + Chitin (R01206, EC 3.2.1.14). Catalysed by chitinase: Back11_33280.
- Chitin <=> Chitobiose. Chitin + H2O <=> Chitobiose + Chitin (R02334, EC 3.2.1.14). Catalysed by chitinase: Back11_33280.
- Chitobiose <=> N-Acetyl-D-glucosamine. Chitobiose + H2O <=> 2 N-Acetyl-D-glucosamine (R00022, EC 3.2.1.52). Catalysed by beta-N-acetylhexosaminidase: Back11_45700, Back11_51400; hexosaminidase: Back11_30530, Back11_62980.
- Uroporphyrinogen I <=> Coproporphyrinogen I. Uroporphyrinogen I <=> Coproporphyrinogen I + 4 CO2 (R04972, EC 4.1.1.37). Catalysed by uroporphyrinogen decarboxylase: hemE.
- Heme <=> Heme O. Heme + H2O + trans,trans-Farnesyl diphosphate <=> Heme O + Diphosphate (R07411, EC 2.5.1.141). Catalysed by heme o synthase: ctaB1 (Back11_30340).
- Heme O <=> Heme A. Heme O + H2O + 2 Acceptor <=> Heme A + 2 Reduced acceptor (R07412, EC 1.17.99.9). Catalysed by heme a synthase: ctaA (Back11_30190).
- Hydroxyproline <=> L-1-Pyrroline-3-hydroxy-5-carboxylate. Hydroxyproline + NAD+ <=> L-1-Pyrroline-3-hydroxy-5-carboxylate + NADH + H+ (R03291, EC 1.5.1.2). Catalysed by pyrroline-5-carboxylate reductase: proC.
- Hydroxyproline <=> L-1-Pyrroline-3-hydroxy-5-carboxylate. Hydroxyproline + NADP+ <=> L-1-Pyrroline-3-hydroxy-5-carboxylate + NADPH + H+ (R03293, EC 1.5.1.2). Catalysed by pyrroline-5-carboxylate reductase: proC.
- alpha-D-Ribose 1-phosphate <=> D-Ribose 5-phosphate (R01057, EC 5.4.2.2, 5.4.2.7). Catalysed by phosphoglucomutase: manB; phosphopentomutase: deoB (Back11_13490).
- UMP <=> UTP. UTP + H2O <=> UMP + Diphosphate (R00662, EC 3.6.1.-). Catalysed by nucleoside triphosphate pyrophosphatase: Back11_05940.
- UMP <=> Uridine. UMP + H2O <=> Uridine + Orthophosphate (R00963, EC 3.1.3.5). Catalysed by 5'-nucleotidase: Back11_28600; 2',3'-cyclic-nucleotide 2'-phosphodiesterase / 3'-nucleotidase / 5'-nucleotidase: Back11_43430.
- UMP <=> Uracil. UMP + Diphosphate <=> Uracil + 5-Phospho-alpha-D-ribose 1-diphosphate (R00966, EC 2.4.2.9). Catalysed by uracil phosphoribosyltransferase: upp (Back11_51880); pyrimidine operon attenuation protein / uracil phosphoribosyltransferase: pyrR (Back11_25370).
- Thiamin diphosphate <=> Thiamin monophosphate. Thiamin diphosphate + H2O <=> Thiamin monophosphate + Orthophosphate (R00615, EC 3.6.1.15, 3.6.1.-). Catalysed by nucleoside-triphosphatase: Back11_19550; ribosome biogenesis GTPase / thiamine phosphate phosphatase: rsgA, yloQ, Back11_30910, Back11_55290.
- Thiamin diphosphate <=> Thiamin triphosphate. Thiamin diphosphate + ADP <=> Thiamin triphosphate + AMP (R11319, EC 2.7.4.3). Catalysed by adenylate kinase: adk.
- Inositol 1-phosphate <=> myo-Inositol. Inositol 1-phosphate + H2O <=> myo-Inositol + Orthophosphate (R01185, EC 3.1.3.25). Catalysed by myo-inositol-1(or 4)-monophosphatase: Back11_40260, Back11_58510.
- myo-Inositol <=> 2,4,6/3,5-Pentahydroxycyclohexanone. myo-Inositol + NAD+ <=> 2,4,6/3,5-Pentahydroxycyclohexanone + NADH + H+ (R01183, EC 1.1.1.18). Catalysed by myo-inositol 2-dehydrogenase / D-chiro-inositol 1-dehydrogenase: Back11_33850, Back11_42370, Back11_48560, Back11_51100.
- 2,4,6/3,5-Pentahydroxycyclohexanone <=> 3D-3,5/4-Trihydroxycyclohexane-1,2-dione. 2,4,6/3,5-Pentahydroxycyclohexanone <=> 3D-3,5/4-Trihydroxycyclohexane-1,2-dione + H2O (R02782, EC 4.2.1.44). Catalysed by inosose dehydratase: Back11_33300, iolE (Back11_51070).
- 3D-3,5/4-Trihydroxycyclohexane-1,2-dione <=> 5-Deoxy-D-glucuronate. 3D-3,5/4-Trihydroxycyclohexane-1,2-dione + H2O <=> 5-Deoxy-D-glucuronate (R08603, EC 3.7.1.22). Catalysed by 3D-(3,5/4)-trihydroxycyclohexane-1,2-dione acylhydrolase (decyclizing): Back11_51060, iolD (Back11_57770).
- 5-Deoxy-D-glucuronate <=> 2-Deoxy-5-keto-D-gluconic acid (R08503, EC 5.3.1.30). Catalysed by 5-deoxy-glucuronate isomerase: iolB (Back11_51110), Back11_57780.
- Links Menaquinol and Menaquinone. 2 Menaquinol + Oxygen + n H+ <=> 2 Menaquinone + 2 H2O + n H+ (R09492, EC 7.1.1.5). Catalysed by cytochrome aa3-600 menaquinol oxidase subunit II: qoxA (Back11_60130); cytochrome aa3-600 menaquinol oxidase subunit I: qoxB_1 (Back11_17020), qoxB_2 (Back11_60140).
- Menaquinone <=> Menaquinol. Menaquinone + H+ + NADH <=> Menaquinol + NAD+ (R02964, EC 1.6.5.2). Catalysed by NAD(P)H dehydrogenase (quinone): Back11_43120; NAD(P)H dehydrogenase (quinone): yweD (Back11_19490), Back11_49140.
- 2-Polyprenyl-6-methoxy-1,4-benzoquinone <=> 2-Polyprenyl-3-methyl-6-methoxy-1,4-benzoquinone. 2-Polyprenyl-6-methoxy-1,4-benzoquinone + S-Adenosyl-L-methionine <=> 2-Polyprenyl-3-methyl-6-methoxy-1,4-benzoquinone + S-Adenosyl-L-homocysteine (R08774). Catalysed by demethylmenaquinone methyltransferase / 2-methoxy-6-polyprenyl-1,4-benzoquinol methylase: menG.
- Links Ubiquinol and Ubiquinone. 2 Ubiquinol + Oxygen + 4 H+ <=> 2 Ubiquinone + 2 H2O + 4 H+ (R11325, EC 7.1.1.7). Catalysed by cytochrome bd ubiquinol oxidase subunit I: Back11_00920, cydA (Back11_54740); cytochrome bd ubiquinol oxidase subunit II: Back11_00910, cydB (Back11_54750).
- Links Ubiquinol and Ubiquinone. 2 Ubiquinol + Oxygen + 8 H+ <=> 2 Ubiquinone + 2 H2O + 8 H+ (R11335, EC 7.1.1.3). Catalysed by cytochrome o ubiquinol oxidase subunit II: Back11_17030.
- L-Homocysteine <=> L-Methionine. S-Methyl-L-methionine + L-Homocysteine <=> 2 L-Methionine (R11063, EC 2.1.1.10). Catalysed by homocysteine S-methyltransferase: ybgG (Back11_01080).
- meso-2,6-Diaminoheptanedioate <=> UDP-N-acetylmuramoyl-L-alanyl-gamma-D-glutamyl-meso-2,6-diaminopimelate. ATP + UDP-N-acetylmuramoyl-L-alanyl-D-glutamate + meso-2,6-Diaminoheptanedioate <=> ADP + Orthophosphate + UDP-N-acetylmuramoyl-L-alanyl-gamma-D-glutamyl-meso-2,6-diaminopimelate (R02788, EC 6.3.2.13). Catalysed by UDP-N-acetylmuramoyl-L-alanyl-D-glutamate--2,6-diaminopimelate ligase: murE_1 (Back11_25710), murE_2 (Back11_62080).
- UDP-N-acetylmuramoyl-L-alanyl-gamma-D-glutamyl-meso-2,6-diaminopimelate <=> UDP-N-acetylmuramoyl-L-alanyl-D-glutamyl-6-carboxy-L-lysyl-D-alanyl-D-alanine. ATP + UDP-N-acetylmuramoyl-L-alanyl-gamma-D-glutamyl-meso-2,6-diaminopimelate + D-Alanyl-D-alanine <=> ADP + Orthophosphate + UDP-N-acetylmuramoyl-L-alanyl-D-glutamyl-6-carboxy-L-lysyl-D-alanyl-D-alanine (R04617, EC 6.3.2.10). Catalysed by UDP-N-acetylmuramoyl-tripeptide--D-alanyl-D-alanine ligase: murF_1 (Back11_25700), murF_2 (Back11_56080).
- UDP-N-acetylmuramoyl-L-alanyl-D-glutamyl-6-carboxy-L-lysyl-D-alanyl-D-alanine <=> Undecaprenyl-diphospho-N-acetylmuramoyl-L-alanyl-D-glutamyl-meso-2,6-diaminopimeloyl-D-alanyl-D-alanine. UDP-N-acetylmuramoyl-L-alanyl-D-glutamyl-6-carboxy-L-lysyl-D-alanyl-D-alanine + di-trans,poly-cis-Undecaprenyl phosphate <=> UMP + Undecaprenyl-diphospho-N-acetylmuramoyl-L-alanyl-D-glutamyl-meso-2,6-diaminopimeloyl-D-alanyl-D-alanine (R05630, EC 2.7.8.13). Catalysed by phospho-N-acetylmuramoyl-pentapeptide-transferase: mraY (Back11_25690).
- Undecaprenyl-diphospho-N-acetylmuramoyl-L-alanyl-D-glutamyl-meso-2,6-diaminopimeloyl-D-alanyl-D-alanine <=> Undecaprenyl-diphospho-N-acetylmuramoyl-(N-acetylglucosamine)-L-alanyl-D-glutamyl-meso-2,6-diaminopimeloyl-D-alanyl-D-alanine. Undecaprenyl-diphospho-N-acetylmuramoyl-L-alanyl-D-glutamyl-meso-2,6-diaminopimeloyl-D-alanyl-D-alanine + UDP-N-acetyl-alpha-D-glucosamine <=> Undecaprenyl-diphospho-N-acetylmuramoyl-(N-acetylglucosamine)-L-alanyl-D-glutamyl-meso-2,6-diaminopimeloyl-D-alanyl-D-alanine + UDP (R05032, EC 2.4.1.227). Catalysed by UDP-N-acetylglucosamine--N-acetylmuramyl-(pentapeptide) pyrophosphoryl-undecaprenol N-acetylglucosamine transferase: murG1 (Back11_25660), murG2 (Back11_59250).
- Sucrose <=> D-Glucose + D-Fructose. Sucrose + H2O <=> D-Fructose + D-Glucose (R00801, EC 3.2.1.10, 3.2.1.26). Catalysed by oligo-1,6-glucosidase: malL; beta-fructofuranosidase: cscA (Back11_55540).
- D-Glucose <=> Sucrose. D-Glucose + Levan <=> Sucrose + Levan (R05140, EC 2.4.1.10). Catalysed by levansucrase: sacB (Back11_27580).
- Cellobiose <=> D-Glucose. Cellobiose + H2O <=> 2 D-Glucose (R00306, EC 3.2.1.21). Catalysed by beta-glucosidase: Back11_02280, Back11_16860, Back11_20250, bglX, Back11_43170.
- Cellodextrin <=> Cellobiose. Cellodextrin + (n-2) H2O <=> (n-2) D-Glucose + Cellobiose (R02887, EC 3.2.1.21). Catalysed by beta-glucosidase: Back11_02280, Back11_16860, Back11_20250, bglX, Back11_43170.
- beta-D-Glucoside <=> D-Glucose. beta-D-Glucoside + H2O <=> D-Glucose + ROH (R03527, EC 3.2.1.21). Catalysed by beta-glucosidase: Back11_02280, Back11_16860, Back11_20250, bglX, Back11_43170.
- 2,5-Dioxopentanoate <=> 2-Oxoglutarate. 2,5-Dioxopentanoate + NAD+ + H2O <=> 2-Oxoglutarate + NADH + H+ (R11768, EC 1.2.1.-). Catalysed by alpha-ketoglutaric semialdehyde dehydrogenase: ycbD_1 (Back11_04900), ycbD_2 (Back11_15920), ycbD_3 (Back11_32630), ycbD_4 (Back11_38910).
- L-Gulonate <=> D-Fructuronate. L-Gulonate + NAD+ <=> D-Fructuronate + NADH + H+ (R10848, EC 1.1.1.380). Catalysed by L-gulonate 5-dehydrogenase: adh_4 (Back11_43850).
- L-Xylulose <=> L-Xylulose 1-phosphate. ATP + L-Xylulose <=> ADP + L-Xylulose 1-phosphate (R01902, EC 2.7.1.5). Catalysed by rhamnulokinase: Back11_02650, Back11_04310, Back11_43990.
- L-Arabinonate <=> 2-Dehydro-3-deoxy-L-arabinonate. L-Arabinonate <=> 2-Dehydro-3-deoxy-L-arabinonate + H2O (R02522, EC 4.2.1.25). Catalysed by L-arabonate dehydrase: ilvD_5 (Back11_38930).
- L-Arabinose <=> L-Ribulose (R01761, EC 5.3.1.4). Catalysed by L-arabinose isomerase: Back11_02040, araA_1 (Back11_10420), Back11_18560, araA_2 (Back11_27200).
- O-Succinyl-L-homoserine <=> 2-Oxobutanoate. O-Succinyl-L-homoserine + H2O <=> 2-Oxobutanoate + Succinate + Ammonia (R00999, EC 2.5.1.48). Catalysed by cystathionine gamma-synthase: Back11_01110, Back11_29610.
- O-Succinyl-L-homoserine <=> L-Homocysteine. O-Succinyl-L-homoserine + Hydrogen sulfide <=> L-Homocysteine + Succinate (R01288, EC 2.5.1.48). Catalysed by cystathionine gamma-synthase: Back11_01110, Back11_29610.
- Adenosyl cobyrinate hexaamide <=> Adenosyl cobinamide. Adenosyl cobyrinate hexaamide + (R)-1-Aminopropan-2-ol <=> Adenosyl cobinamide + H2O (R05226, EC 3.5.1.90). Catalysed by adenosylcobinamide hydrolase: Back11_13150.
- (Indol-3-yl)acetamide <=> Indole-3-acetate. (Indol-3-yl)acetamide + H2O <=> Indole-3-acetate + Ammonia (R03096, EC 3.5.1.4). Catalysed by amidase: gatA_1, Back11_43370.
- 3-Indoleacetonitrile <=> Indole-3-acetate. 3-Indoleacetonitrile + 2 H2O <=> Indole-3-acetate + Ammonia (R03093, EC 3.5.5.1). Catalysed by nitrilase: Back11_31350.
- L-Formylkynurenine <=> Formylanthranilate. L-Formylkynurenine + H2O <=> Formylanthranilate + L-Alanine (R03936, EC 3.7.1.3). Catalysed by kynureninase: kynU.
- Anthranilate <=> L-Kynurenine. L-Kynurenine + H2O <=> Anthranilate + L-Alanine (R00987, EC 3.7.1.3). Catalysed by kynureninase: kynU.
- 3-Hydroxyanthranilate <=> Cinnavalininate. 2 3-Hydroxyanthranilate + 4 Oxygen <=> Cinnavalininate + 2 Superoxide + 2 Hydrogen peroxide + 2 H+ (R02670, EC 1.11.1.6). Catalysed by catalase: Back11_01640, katA (Back11_14260).
- Nicotinate D-ribonucleotide <=> Nicotinate. Nicotinate D-ribonucleotide + Diphosphate + ADP + Orthophosphate <=> Nicotinate + 5-Phospho-alpha-D-ribose 1-diphosphate + ATP + H2O + H+ (R01724, EC 6.3.4.21). Catalysed by nicotinate phosphoribosyltransferase: pncB (Back11_36230).
- Nicotinate D-ribonucleotide <=> Nicotinate D-ribonucleoside. Nicotinate D-ribonucleotide + H2O <=> Nicotinate D-ribonucleoside + Orthophosphate (R03346, EC 3.1.3.5). Catalysed by 5'-nucleotidase: Back11_28600; 2',3'-cyclic-nucleotide 2'-phosphodiesterase / 3'-nucleotidase / 5'-nucleotidase: Back11_43430.
- Nicotinate D-ribonucleoside <=> Nicotinate. Nicotinate D-ribonucleoside + Orthophosphate <=> Nicotinate + alpha-D-Ribose 1-phosphate + H+ (R02295, EC 2.4.2.1). Catalysed by purine-nucleoside phosphorylase: deoD_1, deoD_3; purine-nucleoside phosphorylase: deoD_2.
- NAD+ <=> NADP+. ATP + NAD+ <=> ADP + NADP+ (R00104, EC 2.7.1.23). Catalysed by NAD+ kinase: ppnKA (Back11_61030).
- dGDP <=> dGTP. dGTP + Pyruvate <=> dGDP + Phosphoenolpyruvate (R01858, EC 2.7.1.40). Catalysed by pyruvate kinase: Back11_28270, Back11_40620.
- dGDP <=> dGMP. ATP + dGMP <=> ADP + dGDP (R02090, EC 2.7.4.8). Catalysed by guanylate kinase: gmk_1, Back11_40470, gmk_2, gmk_3.
- dCDP <=> dCMP. ATP + dCMP <=> ADP + dCDP (R01665, EC 2.7.4.25). Catalysed by CMP/dCMP kinase: cmk.
- Links Enzyme N6-(lipoyl)lysine + 4-Methyl-2-oxopentanoate and [Dihydrolipoyllysine-residue (2-methylpropanoyl)transferase] S-(3-methylbutanoyl)dihydrolipoyllysine. 4-Methyl-2-oxopentanoate + Enzyme N6-(lipoyl)lysine <=> [Dihydrolipoyllysine-residue (2-methylpropanoyl)transferase] S-(3-methylbutanoyl)dihydrolipoyllysine + CO2 (R01702, EC 1.2.4.4). Catalysed by 2-oxoisovalerate dehydrogenase E1 component subunit alpha: Back11_24220; 2-oxoisovalerate dehydrogenase E1 component subunit beta: bfmbAb.
- L-Alanine <=> Pyruvate. L-Alanine + NAD+ + H2O <=> Pyruvate + Ammonia + NADH + H+ (R00396, EC 1.4.1.1). Catalysed by alanine dehydrogenase: ald_1 (Back11_24110), Back11_27230, ald_2 (Back11_36340).
- L-Alanine <=> D-Alanine (R00401, EC 5.1.1.1). Catalysed by alanine racemase: Back11_36330, Back11_59710.
- 2,3-Dihydroxytoluene <=> 2-Hydroxy-6-keto-2,4-heptadienoate. 2,3-Dihydroxytoluene + Oxygen <=> 2-Hydroxy-6-keto-2,4-heptadienoate (R04089, EC 1.13.11.2). Catalysed by catechol 2,3-dioxygenase: catE.
- Formate <=> Oxalate. Oxalate <=> Formate + CO2 (R00522, EC 4.1.1.2). Catalysed by oxalate decarboxylase: Back11_08740.
- N(omega)-Hydroxyarginine <=> Nitric oxide. 2 N(omega)-Hydroxyarginine + Reduced flavodoxin + 2 Oxygen <=> 2 L-Citrulline + 2 Nitric oxide + Oxidized flavodoxin + 2 H2O (R11713, EC 1.14.14.47). Catalysed by nitric-oxide synthase, bacterial: nos (Back11_50640).
- 4-Guanidinobutanamide <=> 4-Guanidinobutanoate. 4-Guanidinobutanamide + H2O <=> 4-Guanidinobutanoate + Ammonia (R03180, EC 3.5.1.4). Catalysed by amidase: gatA_1, Back11_43370.
- L-Arginine <=> N(omega)-Hydroxyarginine. 2 L-Arginine + 2 Reduced flavodoxin + 2 Oxygen <=> 2 N(omega)-Hydroxyarginine + 2 Oxidized flavodoxin + 2 H2O (R11712, EC 1.14.14.47). Catalysed by nitric-oxide synthase, bacterial: nos.
- L-Citrulline <=> L-Arginine. 2 L-Arginine + 3 Reduced flavodoxin + 4 Oxygen <=> 2 L-Citrulline + 2 Nitric oxide + 3 Oxidized flavodoxin + 4 H2O (R11711, EC 1.14.14.47). Catalysed by nitric-oxide synthase, bacterial: nos.
- Indole <=> L-Tryptophan. L-Serine + Indole <=> L-Tryptophan + H2O (R00674, EC 4.2.1.20). Catalysed by tryptophan synthase alpha chain: Back11_20630, trpA; tryptophan synthase beta chain: trpB_1, trpB_2.
- D-Gluconic acid <=> D-Glucono-1,5-lactone. D-Glucono-1,5-lactone + H2O <=> D-Gluconic acid (R01519, EC 3.1.1.17). Catalysed by gluconolactonase: Back11_55800.
- D-Gluconic acid <=> 6-Phospho-D-gluconate. ATP + D-Gluconic acid <=> ADP + 6-Phospho-D-gluconate (R01737, EC 2.7.1.12). Catalysed by gluconokinase: Back11_09410.
- 2-Dehydro-3-deoxy-D-gluconate <=> (4S)-4,6-Dihydroxy-2,5-dioxohexanoate. 2-Dehydro-3-deoxy-D-gluconate + NAD+ <=> (4S)-4,6-Dihydroxy-2,5-dioxohexanoate + NADH + H+ (R01542, EC 1.1.1.127). Catalysed by 2-dehydro-3-deoxy-D-gluconate 5-dehydrogenase: Back11_02350.
- O-Phospho-L-serine <=> L-Cysteine. O-Phospho-L-serine + Hydrogen sulfide <=> L-Cysteine + Orthophosphate (R07274, EC 2.5.1.47). Catalysed by cysteine synthase: cysK_1, Back11_60100, cysK_2.
- N-Formyl-4-amino-5-aminomethyl-2-methylpyrimidine <=> 4-Amino-5-aminomethyl-2-methylpyrimidine. N-Formyl-4-amino-5-aminomethyl-2-methylpyrimidine + H2O <=> 4-Amino-5-aminomethyl-2-methylpyrimidine + Formate (R11313, EC 3.5.1.-). Catalysed by formylaminopyrimidine deformylase: Back11_32610, Back11_38060.
- Thymine <=> Thymidine. Thymidine + Orthophosphate <=> Thymine + 2-Deoxy-D-ribose 1-phosphate (R01570, EC 2.4.2.2). Catalysed by pyrimidine-nucleoside phosphorylase: Back11_13510; purine/pyrimidine-nucleoside phosphorylase: Back11_61290.
- Thymidine <=> dTMP. ATP + Thymidine <=> ADP + dTMP (R01567, EC 2.7.1.21). Catalysed by thymidine kinase: tdk2 (Back11_13450).
- dTTP <=> dTMP. dTTP + H2O <=> dTMP + Diphosphate (R11323, EC 3.6.1.-). Catalysed by nucleoside triphosphate pyrophosphatase: Back11_05940.
- Thymidine <=> dTMP. dTMP + H2O <=> Thymidine + Orthophosphate (R01569, EC 3.1.3.5, 3.1.3.89). Catalysed by 5'-nucleotidase: Back11_28600; 2',3'-cyclic-nucleotide 2'-phosphodiesterase / 3'-nucleotidase / 5'-nucleotidase: Back11_43430; 5'-deoxynucleotidase: Back11_00820.
- 7,8-Diaminononanoate <=> 8-Amino-7-(carboxyamino)nonanoate. 7,8-Diaminononanoate + CO2 <=> 8-Amino-7-(carboxyamino)nonanoate (R12933, EC 6.3.3.3). Catalysed by dethiobiotin synthetase: bioD.
- 3-Hydroxypimeloyl-CoA <=> 3-Oxopimeloyl-CoA. 3-Hydroxypimeloyl-CoA + NAD+ <=> 3-Oxopimeloyl-CoA + NADH + H+ (R05305, EC 1.1.1.35). Catalysed by 3-hydroxyacyl-CoA dehydrogenase: fadN.
- 3-Oxopimeloyl-CoA <=> Glutaryl-CoA. 3-Oxopimeloyl-CoA + CoA <=> Glutaryl-CoA + Acetyl-CoA (R05586, EC 2.3.1.16). Catalysed by acetyl-CoA acyltransferase: fadA.
- Biotin <=> Biotinyl-5'-AMP. ATP + Biotin <=> Diphosphate + Biotinyl-5'-AMP (R01074, EC 6.3.4.15). Catalysed by BirA family transcriptional regulator, biotin operon repressor / biotin---[acetyl-CoA-carboxylase] ligase: birA (Back11_23020).
- Biotinyl-5'-AMP <=> Holo-[carboxylase]. Biotinyl-5'-AMP + Apo-[carboxylase] <=> AMP + Holo-[carboxylase] (R05145, EC 6.3.4.15). Catalysed by BirA family transcriptional regulator, biotin operon repressor / biotin---[acetyl-CoA-carboxylase] ligase: birA.
- HCO3- <=> CO2. HCO3- + H+ <=> CO2 + H2O (R10092, EC 4.2.1.1). Catalysed by carbonic anhydrase: Back11_00220, Back11_11060.
- S-Adenosyl-L-homocysteine <=> S-Inosyl-L-homocysteine. S-Adenosyl-L-homocysteine + H2O <=> S-Inosyl-L-homocysteine + Ammonia (R00193, EC 3.5.4.28). Catalysed by 5-methylthioadenosine/S-adenosylhomocysteine deaminase: mtaD_1, mtaD_2, mtaD_3.
- 4a-Hydroxytetrahydrobiopterin <=> Dihydrobiopterin. 4a-Hydroxytetrahydrobiopterin <=> Dihydrobiopterin + H2O (R04734, EC 4.2.1.96). Catalysed by 4a-hydroxytetrahydrobiopterin dehydratase: dcoH (Back11_46350).
- Tetrahydrobiopterin <=> 7,8-Dihydrobiopterin. Tetrahydrobiopterin + NADP+ <=> 7,8-Dihydrobiopterin + NADPH + H+ (R11765, EC 1.5.1.3). Catalysed by dihydrofolate reductase: folA.
- Naringenin 7-O-beta-D-glucoside <=> Naringin. Naringin + H2O <=> Naringenin 7-O-beta-D-glucoside + beta-L-Rhamnose (R13064, EC 3.2.1.40). Catalysed by alpha-L-rhamnosidase: Back11_00780, Back11_16310, Back11_28960, Back11_34660, Back11_34840, ramA, Back11_43890, Back11_49780, Back11_49790, Back11_54380, Back11_57210, Back11_59580.
- Naringenin <=> Naringenin 7-O-beta-D-glucoside. Naringenin 7-O-beta-D-glucoside + H2O <=> Naringenin + beta-D-Glucose (R13081, EC 3.2.1.21). Catalysed by beta-glucosidase: Back11_02280, Back11_16860, Back11_20250, bglX, Back11_43170.
- L-2,4-Diaminobutanoate <=> 1,3-Diaminopropane. L-2,4-Diaminobutanoate <=> 1,3-Diaminopropane + CO2 (R07650, EC 4.1.1.86). Catalysed by L-2,4-diaminobutyrate decarboxylase: Back11_19780.
- (S)-4-Hydroxymandelonitrile <=> Dhurrin. Dhurrin + H2O <=> (S)-4-Hydroxymandelonitrile + beta-D-Glucose (R10035, EC 3.2.1.21). Catalysed by beta-glucosidase: Back11_02280, Back11_16860, Back11_20250, bglX, Back11_43170.
- N-Acylsphingosine <=> Glucosylceramide. Glucosylceramide + H2O <=> D-Glucose + N-Acylsphingosine (R01498, EC 3.2.1.45). Catalysed by glucosylceramidase: Back11_20240, Back11_28580.
- Galactosylceramide <=> Sulfatide. Sulfatide + H2O <=> Galactosylceramide + Sulfate (R04856, EC 3.1.6.1). Catalysed by arylsulfatase: Back11_15510, Back11_42790.
- Reduced FMN <=> FMN. Reduced FMN + NADP+ <=> FMN + NADPH + H+ (R05706, EC 1.5.1.38). Catalysed by FMN reductase: Back11_28010; FMN reductase (NADPH): nfrA1 (Back11_18340).
- Reduced FMN <=> Prenylated FMNH2. Dimethylallyl phosphate + Reduced FMN <=> Prenylated FMNH2 + Orthophosphate (R11225, EC 2.5.1.129). Catalysed by flavin prenyltransferase: ubiX.
- L-Ribulose 5-phosphate <=> L-Ribulose. ATP + L-Ribulose <=> ADP + L-Ribulose 5-phosphate (R02439, EC 2.7.1.16). Catalysed by L-ribulokinase: araB; ribulokinase: Back11_58400.
- (GalNAc)2 (GlcA)1 (S)2 <=> DWA-2. G12336 + H2O <=> DWA-2 + N-Acetylgalactosamine 4-sulfate (R07825, EC 3.2.1.35). Catalysed by hyaluronoglucosaminidase: Back11_32710.
- Molybdoenzyme molybdenum cofactor <=> Guanylyl molybdenum cofactor. Molybdoenzyme molybdenum cofactor + GTP <=> Guanylyl molybdenum cofactor + Diphosphate (R11581, EC 2.7.7.77). Catalysed by molybdenum cofactor guanylyltransferase: mobA (Back11_51360).
- Propanoate <=> Propanoyl-CoA. ATP + Propanoate + CoA <=> AMP + Diphosphate + Propanoyl-CoA (R00925, EC 6.2.1.1). Catalysed by acetyl-CoA synthetase: acsA.
- Propanoate <=> Propanoyl phosphate. ATP + Propanoate <=> ADP + Propanoyl phosphate (R01353, EC 2.7.2.1). Catalysed by acetate kinase: ackA.
- D-Tagatose 6-phosphate <=> D-Tagatose 1,6-bisphosphate. D-Tagatose 6-phosphate + ATP <=> D-Tagatose 1,6-bisphosphate + ADP (R03236, EC 2.7.1.11). Catalysed by 6-phosphofructokinase 1: pfkA.
- D-Tagatose 6-phosphate <=> D-Tagatose 1,6-bisphosphate. CTP + D-Tagatose 6-phosphate <=> CDP + D-Tagatose 1,6-bisphosphate (R03237, EC 2.7.1.11). Catalysed by 6-phosphofructokinase 1: pfkA.
- D-Tagatose 6-phosphate <=> D-Tagatose 1,6-bisphosphate. UTP + D-Tagatose 6-phosphate <=> UDP + D-Tagatose 1,6-bisphosphate (R03238, EC 2.7.1.11). Catalysed by 6-phosphofructokinase 1: pfkA.
- D-Tagatose 6-phosphate <=> D-Tagatose 1,6-bisphosphate. ITP + D-Tagatose 6-phosphate <=> IDP + D-Tagatose 1,6-bisphosphate (R03239, EC 2.7.1.11). Catalysed by 6-phosphofructokinase 1: pfkA.
- myo-Inositol 4-phosphate <=> myo-Inositol. myo-Inositol 4-phosphate + H2O <=> myo-Inositol + Orthophosphate (R01186, EC 3.1.3.25). Catalysed by myo-inositol-1(or 4)-monophosphatase: Back11_40260, Back11_58510.
- Glycerone <=> Glycerone phosphate. Phosphoenolpyruvate + Glycerone <=> Pyruvate + Glycerone phosphate (R01012, EC 2.7.1.121). Catalysed by phosphoenolpyruvate---glycerone phosphotransferase subunit DhaK: Back11_58440; phosphoenolpyruvate---glycerone phosphotransferase subunit DhaL: Back11_58420.
- Putrescine <=> N-Acetylputrescine. Acetyl-CoA + Putrescine <=> CoA + N-Acetylputrescine (R01154, EC 2.3.1.57). Catalysed by diamine N-acetyltransferase: bltD (Back11_56530), Back11_57660.
- 3,4-Dihydroxymandelaldehyde <=> 3,4-Dihydroxyphenylethyleneglycol. 3,4-Dihydroxyphenylethyleneglycol + NAD+ <=> 3,4-Dihydroxymandelaldehyde + NADH + H+ (R04880, EC 1.1.1.1). Catalysed by acetaldehyde dehydrogenase / alcohol dehydrogenase: Back11_61890.
- Creatinine <=> Creatine. Creatinine + H2O <=> Creatine (R01884, EC 3.5.2.10). Catalysed by creatinine amidohydrolase: Back11_07900, Back11_55770.
- L-Glutamate 5-semialdehyde <=> L-Glutamate. L-Glutamate 5-semialdehyde + NAD+ + H2O <=> L-Glutamate + NADH + H+ (R00245, EC 1.2.1.88). Catalysed by 1-pyrroline-5-carboxylate dehydrogenase: rocA.
- 3'-Phosphoadenylyl sulfate <=> Adenylyl sulfate. 3'-Phosphoadenylyl sulfate + H2O <=> Adenylyl sulfate + Orthophosphate (R00508, EC 3.1.3.7). Catalysed by bifunctional oligoribonuclease and PAP phosphatase NrnA: Back11_21720.
- D-Galactose <=> D-Tagatose (R13545, EC 5.3.1.4). Catalysed by L-arabinose isomerase: Back11_02040, araA_1, Back11_18560, araA_2.
- Arabinan <=> L-Arabinose. Arabinan + H2O <=> Arabinan + L-Arabinose (R01762, EC 3.2.1.55). Catalysed by alpha-L-arabinofuranosidase: abfA (Back11_41280).
- Lactose <=> alpha-D-Glucose + D-Galactose. Lactose + H2O <=> alpha-D-Glucose + D-Galactose (R01678, EC 3.2.1.23). Catalysed by beta-galactosidase: lacZ (Back11_51260), Back11_54510, Back11_57910; evolved beta-galactosidase subunit alpha: Back11_37560.
- Raffinose <=> Sucrose. Raffinose + H2O <=> D-Galactose + Sucrose (R01103, EC 3.2.1.22). Catalysed by alpha-galactosidase: melA (Back11_04490), Back11_19070; alpha-galactosidase: Back11_02100, Back11_15520, Back11_33780, Back11_55350.
- Raffinose <=> Melibiose. Raffinose + H2O <=> Melibiose + D-Fructose (R02410, EC 3.2.1.26). Catalysed by beta-fructofuranosidase: cscA.
- Melibiose <=> D-Glucose. Melibiose + H2O <=> D-Galactose + D-Glucose (R01101, EC 3.2.1.22). Catalysed by alpha-galactosidase: melA, Back11_19070; alpha-galactosidase: Back11_02100, Back11_15520, Back11_33780, Back11_55350.
- Stachyose <=> D-Gal alpha 1->6D-Gal alpha 1->6D-Glucose. Stachyose + H2O <=> D-Gal alpha 1->6D-Gal alpha 1->6D-Glucose + D-Fructose (R03635, EC 3.2.1.26). Catalysed by beta-fructofuranosidase: cscA.
- D-Gal alpha 1->6D-Gal alpha 1->6D-Glucose <=> D-Galactose. D-Gal alpha 1->6D-Gal alpha 1->6D-Glucose + H2O <=> D-Galactose + Melibiose (R05549, EC 3.2.1.22). Catalysed by alpha-galactosidase: melA, Back11_19070; alpha-galactosidase: Back11_02100, Back11_15520, Back11_33780, Back11_55350.
- Raffinose <=> Stachyose. Stachyose + H2O <=> Raffinose + D-Galactose (R03634, EC 3.2.1.22). Catalysed by alpha-galactosidase: melA, Back11_19070; alpha-galactosidase: Back11_02100, Back11_15520, Back11_33780, Back11_55350.
- sn-Glycerol 3-phosphate <=> Glycerone phosphate. sn-Glycerol 3-phosphate + NAD+ <=> Glycerone phosphate + NADH + H+ (R00842, EC 1.1.1.94). Catalysed by glycerol-3-phosphate dehydrogenase (NAD(P)+): gpsA (Back11_23560).
- sn-Glycerol 3-phosphate <=> Glycerone phosphate. sn-Glycerol 3-phosphate + NADP+ <=> Glycerone phosphate + NADPH + H+ (R00844, EC 1.1.1.94). Catalysed by glycerol-3-phosphate dehydrogenase (NAD(P)+): gpsA.
- sn-Glycerol 3-phosphate <=> Glycerol. ATP + Glycerol <=> ADP + sn-Glycerol 3-phosphate (R00847, EC 2.7.1.30). Catalysed by glycerol kinase: glpK (Back11_31030).
- sn-Glycerol 3-phosphate <=> Glycerone phosphate. sn-Glycerol 3-phosphate + FAD <=> Glycerone phosphate + FADH2 (R00848, EC 1.1.5.3). Catalysed by glycerol-3-phosphate dehydrogenase: Back11_31060.
- sn-Glycerol 3-phosphate <=> 1-Acyl-sn-glycerol 3-phosphate. Acyl phosphate + sn-Glycerol 3-phosphate <=> 1-Acyl-sn-glycerol 3-phosphate + Orthophosphate (R12241, EC 2.3.1.275). Catalysed by acyl phosphate:glycerol-3-phosphate acyltransferase: Back11_14770, plsY (Back11_23570).
- 1,2-Diacyl-sn-glycerol <=> Phosphatidate. ATP + 1,2-Diacyl-sn-glycerol <=> ADP + Phosphatidate (R02240, EC 2.7.1.107). Catalysed by diacylglycerol kinase (ATP): dagK (Back11_39650).
- 1,2-Diacyl-sn-glycerol <=> 3-D-Glucosyl-1,2-diacylglycerol. UDP-glucose + 1,2-Diacyl-sn-glycerol <=> UDP + 3-D-Glucosyl-1,2-diacylglycerol (R02689, EC 2.4.1.315). Catalysed by processive 1,2-diacylglycerol beta-glucosyltransferase: ugtP_1 (Back11_10860), Back11_32040, ugtP_2 (Back11_40960).
- 3-D-Glucosyl-1,2-diacylglycerol <=> Diglucosyldiacylglycerol. 3-D-Glucosyl-1,2-diacylglycerol + UDP-glucose <=> Diglucosyldiacylglycerol + UDP (R04377, EC 2.4.1.315). Catalysed by processive 1,2-diacylglycerol beta-glucosyltransferase: ugtP_1, Back11_32040, ugtP_2.
- Diglucosyldiacylglycerol <=> Glycerophosphoglycoglycerolipid. Phosphatidylglycerol + Diglucosyldiacylglycerol <=> 1,2-Diacyl-sn-glycerol + Glycerophosphoglycoglycerolipid (R05081, EC 2.7.8.20). Catalysed by lipoteichoic acid synthase: Back11_04590.
- alpha-Kojibiosyldiacylglycerol <=> Glycerophosphoglycoglycerolipid. Phosphatidylglycerol + alpha-Kojibiosyldiacylglycerol <=> 1,2-Diacyl-sn-glycerol + Glycerophosphoglycoglycerolipid (R10849, EC 2.7.8.20). Catalysed by lipoteichoic acid synthase: Back11_04590.
- N-Acetyl-D-glucosamine 6-phosphate <=> D-Glucosamine 6-phosphate. N-Acetyl-D-glucosamine 6-phosphate + H2O <=> D-Glucosamine 6-phosphate + Acetate (R02059, EC 3.5.1.25). Catalysed by N-acetylglucosamine-6-phosphate deacetylase: Back11_05040, Back11_14470, Back11_28130, Back11_38200.
- N-Acetyl-D-glucosamine 6-phosphate <=> N-Acetyl-D-mannosamine 6-phosphate (R02087, EC 5.1.3.9). Catalysed by N-acylglucosamine-6-phosphate 2-epimerase: nanE_1 (Back11_08020), nanE_2 (Back11_45830).
- 3-(Methylthio)propanoate <=> 1,2-Dihydroxy-5-(methylthio)pent-1-en-3-one. 1,2-Dihydroxy-5-(methylthio)pent-1-en-3-one + Oxygen <=> 3-(Methylthio)propanoate + Formate + CO (R07363, EC 1.13.11.53). Catalysed by 1,2-dihydroxy-3-keto-5-methylthiopentene dioxygenase: mtnD.
- Lactosylceramide <=> Globotriaosylceramide. H2O + Globotriaosylceramide <=> D-Galactose + Lactosylceramide (R05961, EC 3.2.1.22). Catalysed by alpha-galactosidase: melA, Back11_19070; alpha-galactosidase: Back11_02100, Back11_15520, Back11_33780, Back11_55350.
- Globotriaosylceramide <=> Globoside. H2O + Globoside <=> N-Acetyl-D-galactosamine + Globotriaosylceramide (R05963, EC 3.2.1.52). Catalysed by hexosaminidase: Back11_30530, Back11_62980.
- GM3 <=> GM2. GM2 + H2O <=> GM3 + N-Acetyl-D-galactosamine (R06004, EC 3.2.1.52). Catalysed by hexosaminidase: Back11_30530, Back11_62980.
- 5-Dehydro-4-deoxy-D-glucuronate <=> (4S)-4,6-Dihydroxy-2,5-dioxohexanoate (R04383, EC 5.3.1.17). Catalysed by 4-deoxy-L-threo-5-hexosulose-uronate ketol-isomerase: kduI (Back11_02370).
- 4-Deoxy-L-threo-hex-4-enopyranuronate <=> 5-Dehydro-4-deoxy-D-glucuronate (R13196, EC 4.2.99.25). Catalysed by unsaturated pyranuronate lyase: Back11_19640.
- Ethanolamine <=> Acetaldehyde. Ethanolamine <=> Acetaldehyde + Ammonia (R00749, EC 4.3.1.7). Catalysed by ethanolamine ammonia-lyase large subunit: eutB (Back11_59860); ethanolamine ammonia-lyase small subunit: eutC (Back11_59870); ethanolamine utilization protein EutA: Back11_59850.
